One subsystem of Path2Models BMID000000140480, a genome-scale metabolic model of Streptococcus suis ST3: 1 reaction and 1 gene.
The model assigns no subsystems; reactions are grouped by the KEGG pathway of their KEGG reaction, so a group may be only a fragment of its pathway. Arrows are two-way because the pipeline did not curate directions.

1. (R)-Pantoate:beta-alanine ligase (AMP-forming), EC 6.3.2.1
   H(+) + diphosphate(3-) + AMP + (R)-pantothenate ⇌ beta-alanine zwitterion + ATP + (R)-pantoate  (intracellular)
   Genes: MetaCyc_GHXD_748_MONOMER

Subsystem: beta-Alanine metabolism